Fructose and mannose metabolism - Clostridium pasteurianum BC1
KEGG pathway cpas00051
Organism: Clostridium pasteurianum BC1 (Prokaryotes > Bacteria > Clostridia > Clostridium)
Derived from the reference map by orthology, which does not show that the pathway is active here.
Class: Metabolism > Carbohydrate metabolism

[GDP-Man biosynthesis, Fru-6P => GDP-Man (module M01000, complete in this genome)]
1) D-Fructose 6-phosphate <=> D-Mannose 6-phosphate. D-Mannose 6-phosphate <=> D-Fructose 6-phosphate (R00772, EC 5.3.1.8). Catalysed by mannose-6-phosphate isomerase: Clopa_3443.
2) D-Mannose 6-phosphate <=> D-Mannose 1-phosphate (R01818, EC 5.4.2.8). Catalysed by mannose-1-phosphate guanylyltransferase / phosphomannomutase: Clopa_0264.
3) D-Mannose 1-phosphate => GDP-mannose. GTP + D-Mannose 1-phosphate <=> Diphosphate + GDP-mannose (R00885, EC 2.7.7.13). Catalysed by mannose-1-phosphate guanylyltransferase: Clopa_3785; mannose-1-phosphate guanylyltransferase: Clopa_0848, Clopa_4412; mannose-1-phosphate guanylyltransferase / phosphomannomutase: Clopa_0264.

[Further reactions]
  D-Fructose => D-Fructose 6-phosphate. ATP + D-Fructose <=> ADP + D-Fructose 6-phosphate (R00760, EC 2.7.1.4). Catalysed by fructokinase: Clopa_4072.
  D-Fructose 6-phosphate => D-Fructose 1,6-bisphosphate. ATP + D-Fructose 6-phosphate <=> ADP + D-Fructose 1,6-bisphosphate (R00756, EC 2.7.1.11). Catalysed by 6-phosphofructokinase 1: Clopa_1337, Clopa_3574, Clopa_4020.
  D-Fructose 1,6-bisphosphate => D-Fructose 6-phosphate. D-Fructose 1,6-bisphosphate + H2O <=> D-Fructose 6-phosphate + Orthophosphate (R00762, EC 3.1.3.11). Catalysed by fructose-1,6-bisphosphatase II: Clopa_1831; fructose-1,6-bisphosphatase III: Clopa_3420.
  D-Fructose 1,6-bisphosphate <=> D-Glyceraldehyde 3-phosphate. D-Fructose 1,6-bisphosphate <=> Glycerone phosphate + D-Glyceraldehyde 3-phosphate (R01068, EC 4.1.2.13). Catalysed by fructose-bisphosphate aldolase, class I: Clopa_3783; fructose-bisphosphate aldolase, class II: Clopa_1251.
  D-Glyceraldehyde 3-phosphate <=> Glycerone phosphate (R01015, EC 5.3.1.1). Catalysed by triosephosphate isomerase (TIM): Clopa_3634.
  D-Fructose 1-phosphate <=> Glycerone phosphate + D-Glyceraldehyde (R02568, EC 4.1.2.13). Catalysed by fructose-bisphosphate aldolase, class I: Clopa_3783; fructose-bisphosphate aldolase, class II: Clopa_1251.
  D-Fructose 1-phosphate => D-Fructose 1,6-bisphosphate. ATP + D-Fructose 1-phosphate <=> ADP + D-Fructose 1,6-bisphosphate (R13203, EC 2.7.1.56). Catalysed by 1-phosphofructokinase: Clopa_4843.
  D-Fructose => D-Fructose 1-phosphate. Protein N(pi)-phospho-L-histidine + D-Fructose <=> Protein histidine + D-Fructose 1-phosphate (R03232, EC 2.7.1.202). Catalysed by fructose PTS system EIIBC or EIIC component: Clopa_4466, Clopa_4842.
  D-Mannose => D-Mannose 6-phosphate. Protein N(pi)-phospho-L-histidine + D-Mannose <=> Protein histidine + D-Mannose 6-phosphate (R02630, EC 2.7.1.191). Catalysed by mannose PTS system EIIA component: Clopa_4461; mannose PTS system EIIAB component: Clopa_4460; mannose PTS system EIIC component: Clopa_3910, Clopa_4459; mannose PTS system EIID component: Clopa_3909, Clopa_3922, Clopa_4458.
  Fructan => D-Fructose. Fructan(n+1) + H2O <=> D-Fructose + Fructan(n) (R00879, EC 3.2.1.80). Catalysed by fructan beta-fructosidase: Clopa_0908.
  D-Sorbitol => Sorbitol 6-phosphate. Protein N(pi)-phospho-L-histidine + D-Sorbitol <=> Protein histidine + Sorbitol 6-phosphate (R05820, EC 2.7.1.198). Catalysed by glucitol/sorbitol PTS system EIIA component: Clopa_1406; glucitol/sorbitol PTS system EIIB component: Clopa_1405; glucitol/sorbitol PTS system EIIC component: Clopa_1404.
  Sorbitol 6-phosphate <=> Sorbose 1-phosphate. Sorbitol 6-phosphate + NADP+ <=> Sorbose 1-phosphate + NADPH + H+ (R03234, EC 1.1.1.-). Catalysed by L-sorbose 1-phosphate reductase: Clopa_1343.
  Sorbitol 6-phosphate <=> D-Fructose 6-phosphate. Sorbitol 6-phosphate + NAD+ <=> D-Fructose 6-phosphate + NADH + H+ (R07133, EC 1.1.1.140). Catalysed by sorbitol-6-phosphate 2-dehydrogenase: Clopa_1338, Clopa_1402.
  D-Allose 6-phosphate <=> D-Allulose 6-phosphate (R09030, EC 5.3.1.6). Catalysed by ribose 5-phosphate isomerase B: Clopa_0387, Clopa_3966, Clopa_4021.
  L-Sorbose => Sorbose 1-phosphate. Protein N(pi)-phospho-L-histidine + L-Sorbose <=> Protein histidine + Sorbose 1-phosphate (R04076, EC 2.7.1.206). Catalysed by sorbose PTS system EIIA component: Clopa_1339; sorbose PTS system EIIB component: Clopa_1340; sorbose PTS system EIIC component: Clopa_1341; sorbose PTS system EIID component: Clopa_1342.
  D-Mannitol 1-phosphate <=> D-Fructose 6-phosphate. D-Mannitol 1-phosphate + NAD+ <=> D-Fructose 6-phosphate + NADH + H+ (R00758, EC 1.1.1.17). Catalysed by mannitol-1-phosphate 5-dehydrogenase: Clopa_1399.
  Mannitol => D-Mannitol 1-phosphate. Protein N(pi)-phospho-L-histidine + Mannitol <=> Protein histidine + D-Mannitol 1-phosphate (R02704, EC 2.7.1.197). Catalysed by mannitol PTS system EIIA component: Clopa_1398; mannitol PTS system EIICBA or EIICB component: Clopa_1396.

[Compounds on the reference map, across all species]
D-Fructose 6-phosphate; D-Fructose; GDP-mannose; Glycerone phosphate; D-Glyceraldehyde 3-phosphate; D-Mannose; (S)-Lactate; L-Sorbose; alpha-D-Glucose; D-Mannose 6-phosphate; GDP-L-fucose; D-Fructose 1,6-bisphosphate; Mannitol; (S)-Lactaldehyde; Mannan; L-Rhamnose; D-Glyceraldehyde; D-Mannose 1-phosphate; D-Mannitol 1-phosphate; beta-D-Fructose 2,6-bisphosphate; D-Sorbitol; L-Rhamnulose; GDP-D-mannuronate; L-Fucose; D-Fructose 1-phosphate; Sorbitol 6-phosphate; L-Fuculose 1-phosphate; L-Rhamnulose 1-phosphate; GDP-4-dehydro-6-deoxy-D-mannose; Fructan; D-Allose; L-Fuconate; L-Fuculose; (Alginate)n; L-Rhamnonate; L-Rhamnofuranose; 1,4-beta-D-Mannan; Sorbose 1-phosphate; D-Allose 6-phosphate; GDP-6-deoxy-D-talose; L-Fucose 1-phosphate; L-Rhamnono-1,4-lactone; GDP-6-deoxy-D-mannose; beta-D-Fructose 2-phosphate; 2-Dehydro-3-deoxy-L-fuconate; 2-Dehydro-3-deoxy-L-rhamnonate; (beta-D-Mannuronate)n; Oligouronide with 4-deoxy-alpha-L-erythro-hex-4-enopyranuronosyl group; ADP-mannose; 2-(alpha-D-Mannosyl)-3-phosphoglycerate; 2-O-(alpha-D-Mannosyl)-D-glycerate; L-Fucono-1,5-lactone; D-Allulose 6-phosphate; 2,4-Diketo-3-deoxy-L-fuconate; beta-L-Fucopyranose

[Modules complete in this genome]
  GDP-Man biosynthesis, Fru-6P => GDP-Man (M01000)

[Related pathways]
  Glycolysis / Gluconeogenesis; Galactose metabolism; Ascorbate and aldarate metabolism; Amino sugar and nucleotide sugar metabolism; Pyruvate metabolism
